ModelinRefCondition_dscl (SystemsBioinformatics/cbmpy): Vitamins and Cofactor Biosynthesis
Organism: an organism or community that the file does not name
4 reactions.
The model file names no subsystems; reactions are grouped by the subsystem or pathway that their identifiers have in BiGG, VMH, KEGG or MetaCyc, so a group may be only a fragment of its pathway.

- NADH + 2 Cob(II)yrinate a,c diamide -> H+ + NAD+ + 2 Cob(I)yrinate a,c diamide in the cytosol. cob(II)yrinic acid a,c-diamide reductase, no gene assigned.
- CTP + L-Cysteine + D-4'-Phosphopantothenate -> H+ + Phosphate + CDP + N-((R)-4-Phosphopantothenoyl)-L-cysteine in the cytosol. phosphopantothenate-cysteine ligase (EC 6.3.2.5), no gene assigned.
- ATP + Adenosyl cobyrinate hexaamide, Adenosylcobyric acid + D-1-Aminopropan-2-ol O-phosphate -> ADP + H+ + Adenosyl cobinamide phosphate + Phosphate in the cytosol. adenosylcobinamide-phosphate synthase (EC 6.3.1.10), no gene assigned.
- ATP + Adenosyl cobyrinate hexaamide, Adenosylcobyric acid + 1-Aminopropan-2-ol -> ADP + H+ + Phosphate + Adenosyl cobinamide in the cytosol. adenosylcobinamide-phosphate synthase (EC 6.3.1.10), no gene assigned.